Lysine metabolism in Escherichia coli str. K-12 substr. MG1655
Subsystem of AGORA 1.03 Escherichia coli str. K-12 substr. MG1655, a genome-scale metabolic model of Escherichia coli str. K-12 substr. MG1655. It holds 15 reactions and 9 genes.

1. 6-Amino-2-oxohexanoate cyclation
   6-amino-2-oxohexanoic acid ⇌ 1-piperideine-2-carboxylate + H2O  (cytosol)

2. dihydrodipicolinate synthase
   L-Aspartate 4-semialdehyde + pyruvate → 2,3-Dihydrodipicolinate + 2 H2O + H+  (cytosol)
   Genes: 511145.12.peg.2574

3. dihydrodipicolinate reductase (NADPH), EC 1.3.1.26
   2,3-Dihydrodipicolinate + H+ + NADPH → NADP+ + 2,3,4,5-Tetrahydrodipicolinate  (cytosol)
   Genes: 511145.12.peg.28

4. tetrahydrodipicolinate succinylase, EC 2.3.1.117
   H2O + Succinyl-CoA + 2,3,4,5-Tetrahydrodipicolinate → CoA + N-Succinyl-2-L-amino-6-oxoheptanedioate  (cytosol)
   Genes: 511145.12.peg.171

5. succinyldiaminopimelate transaminase, EC 2.6.1.17
   2-Oxoglutarate + N-Succinyl-LL-2,6-diaminoheptanedioate ⇌ L-glutamate(1-) + N-Succinyl-2-L-amino-6-oxoheptanedioate  (cytosol)
   Genes: 511145.12.peg.3453

6. 5-aminopentanoate:2-oxoglutarate aminotransferase, EC 2.6.1.48
   5-Aminopentanoate + 2-Oxoglutarate ⇌ L-glutamate(1-) + 5-Oxopentanoate  (cytosol)

7. glutarate-semialdehyde:NAD+ oxidoreductase, EC 1.2.1.20
   H2O + NAD+ + 5-Oxopentanoate ⇌ Glutarate + 2 H+ + NADH  (cytosol)

8. glutaryl-CoA synthetase, EC 6.2.1.6
   ATP + CoA + Glutarate → ADP + glutaryl-CoA(5-) + phosphate  (cytosol)

9. L-2-Amino-6-oxopimelate conversion to 2,3,4,5-Tetrahydrodipicolinate (spontaneous)
   L-2-Amino-6-oxopimelate → H2O + H+ + 2,3,4,5-Tetrahydrodipicolinate  (cytosol)

10. succinyl-diaminopimelate desuccinylase, EC 3.5.1.18
   H2O + N-Succinyl-LL-2,6-diaminoheptanedioate → LL-2,6-Diaminoheptanedioate + Succinate  (cytosol)
   Genes: 511145.12.peg.2566

11. diaminopimelate epimerase, EC 5.1.1.7
   LL-2,6-Diaminoheptanedioate ⇌ meso-2,6-Diaminoheptanedioate  (cytosol)
   Genes: 511145.12.peg.3925

12. diaminopimelate decarboxylase, EC 4.1.1.20
   meso-2,6-Diaminoheptanedioate + H+ → CO2 + L-lysinium(1+)  (cytosol)
   Genes: 511145.12.peg.2936

13. lysine decarboxylase, EC 4.1.1.18
   H+ + L-lysinium(1+) → 1,5-Diaminopentane + CO2  (cytosol)
   Genes: 511145.12.peg.193 or 511145.12.peg.4263

14. Cadaverine aminotranferase
   1,5-Diaminopentane + 2-Oxoglutarate → L-glutamate(1-) + H2O + H+ + Piperideine  (cytosol)

15. Piperideine dehydrogenase, EC 1.5.1
   2 H2O + NAD+ + Piperideine → 5-Aminopentanoate + H+ + NADH  (cytosol)